One subsystem of Leptolyngbya_sp.O-77 (paromita98/RECONSTRUCTION-OF-GENOME-SCALE-METABOLIC-MODEL), a genome-scale metabolic model of an organism or community that the file does not name: 4 reactions and 1 gene.

- NAD + 1,2-Ethanediol <-> H+ + NADH + Glycolaldehyde in the cytosol. 1,2-Ethanediol:NAD+ oxidoreductase (EC 1.1.1.77), encoded by NZ_AP017367_1_4647429_4644829.
- NAD + 1,2-Propanediol <-> H+ + NADH + L-Lactaldehyde in the cytosol. Propane-1,2-diol:NAD+ oxidoreductase (EC 1.1.1.77), encoded by NZ_AP017367_1_4647429_4644829.
- NAD + (2S)-propane-1,2-diol <-> H+ + NADH + L-Lactaldehyde in the cytosol. (S)-Propane-1,2-diol:NAD+ oxidoreductase (EC 1.1.1.77), encoded by NZ_AP017367_1_4647429_4644829.
- NAD + (R)-1,2-Propanediol <-> H+ + NADH + D-Lactaldehyde in the cytosol. (R)-Propane-1,2-diol:NAD+ oxidoreductase (EC 1.1.1.77), encoded by NZ_AP017367_1_4647429_4644829.

Subsystem: FUCDEGRA-NP